One subsystem of AGORA2 Streptococcus pneumoniae GA17328, a genome-scale metabolic model of Streptococcus pneumoniae GA17328, version 2.01: 6 reactions and 4 genes.

- L-arabinitol + NADP+ ⇌ L-arabinose + H+ + NADPH in the cytosol. L-arabinitol:NADP oxidoreductase (EC 1.1.1.21), encoded by SPAR49_RS10810.
- L-arabinose ⇌ L-Ribulose in the cytosol. L-arabinose isomerase (EC 5.3.1.4), no gene assigned.
- 2-Dehydro-3-deoxy-D-gluconate + ATP → 2-Dehydro-3-deoxy-D-gluconate 6-phosphate + ADP + H+ in the cytosol. 2-dehydro-3-deoxygluconokinase (EC 2.7.1.178, 2.7.1.45), encoded by SPAR49_RS0102690.
- L-Ribulose 5-phosphate ⇌ L-Xylulose 5-phosphate in the cytosol. L-ribulose-5-phosphate 3-epimerase (EC 5.1.3.22, 5.-.-.-), encoded by 760790.3.2014_38.peg.
- L-Ribulose 5-phosphate ⇌ D-xylulose 5-phosphate(2-) in the cytosol. L-ribulose-phosphate 4-epimerase (EC 5.1.3.4), encoded by SPAR49_RS13615.
- aldehydo-D-xylose ⇌ D-xylulose in the cytosol. xylose isomerase (EC 5.3.1.5), no gene assigned.

Genes: SPAR49_RS10810, SPAR49_RS0102690, 760790.3.2014_38.peg, SPAR49_RS13615

Subsystem: Pentose and glucuronate interconversions